Path2Models BMID000000142522: Pentose and glucuronate interconversions
Organism: Coprococcus catus GD/7
6 reactions and 6 genes.
The model assigns no subsystems; reactions are grouped by the KEGG pathway of their KEGG reaction, so a group may be only a fragment of its pathway. Arrows are two-way because the pipeline did not curate directions.

1. D-Ribulose-5-phosphate 3-epimerase, EC 5.1.3.1
   D-xylulose 5-phosphate(2-) <-> D-ribulose 5-phosphate(2-)  (intracellular)
   Genes: CC1_25000

2. L-Arabinose aldose-ketose-isomerase, EC 5.3.1.4
   L-arabinopyranose <-> L-Ribulose  (intracellular)
   Genes: CC1_27640

3. L-ribulose-5-phosphate 4-epimerase, EC 5.1.3.4
   D-xylulose 5-phosphate(2-) <-> L-ribulose 5-phosphate(2-)  (intracellular)
   Genes: CC1_27660

4. L-ribulose-5-phosphate 3-epimerase, EC 5.-.-.-, 5.1.3.1, 5.1.3.22
   L-xylulose 5-phosphate(2-) <-> L-ribulose 5-phosphate(2-)  (intracellular)
   Genes: CC1_03470

5. ATP:D-xylulose 5-phosphotransferase, EC 2.7.1.17
   H(+) + D-xylulose 5-phosphate(2-) + ADP <-> ATP + D-Xylulose  (intracellular)
   Genes: CC1_27700

6. UDP-glucose:NAD+ 6-oxidoreductase, EC 1.1.1.22
   H2O + UDP-D-glucose(2-) + 2 NAD(+) <-> 3 H(+) + 2 NADH(2-) + UDP-alpha-D-glucuronate(3-)  (intracellular)
   Genes: CC1_04400